Cardiolipin Biosynthesis CL(i-12:0/i-19:0/i-21:0/a-25:0) (SMP0053599, PW054507)

Organism: Homo sapiens
Category: Disease

Description:
Cardiolipin (CL) is an important component of the inner mitochondrial membrane where it constitutes about 20% of the total lipid composition. It is essential for the optimal function of numerous enzymes that are involved in mitochondrial energy metabolism. (Wikipedia) Cardiolipin biosynthesis occurs mainly in the mitochondria, but there also exists an alternative synthesis route for CDP-diacylglycerol that takes place in the endoplasmic reticulum. This second route may supplement this pathway. All membrane-localized enzymes are coloured dark green in the image. First, dihydroxyacetone phosphate (or glycerone phosphate) from glycolysis is used by the cytosolic enzyme glycerol-3-phosphate dehydrogenase [NAD(+)] to synthesize sn-glycerol 3-phosphate. Second, the mitochondrial outer membrane enzyme glycerol-3-phosphate acyltransferase esterifies an acyl-group to the sn-1 position of sn-glycerol 3-phosphate to form 1-acyl-sn-glycerol 3-phosphate (lysophosphatidic acid or LPA). Third, the enzyme 1-acyl-sn-glycerol-3-phosphate acyltransferase converts LPA into phosphatidic acid (PA or 1,2-diacyl-sn-glycerol 3-phosphate) by esterifying an acyl-group to the sn-2 position of the glycerol backbone. PA is then transferred to the inner mitochondrial membrane to continue cardiolipin synthesis. Fourth, magnesium-dependent phosphatidate cytidylyltransferase catalyzes the conversion of PA into CDP-diacylglycerol. Fifth, CDP-diacylglycerol--glycerol-3-phosphate 3-phosphatidyltransferase synthesizes phosphatidylglycerophosphate (PGP). Sixth, phosphatidylglycerophosphatase and protein-tyrosine phosphatase dephosphorylates PGP to form phosphatidylglycerol (PG). Last, cardiolipin synthase catalyzes the synthesis of cardiolipin by transferring a phosphatidyl group from a second CDP-diacylglycerol to PG. It requires a divalent metal cation cofactor. Newly synthesized cardiolipins undergo remodeling, a process carried out by the enzyme tafazzin. A mutated tafazzin gene disrupts this post-synthetic remodeling and causes Barth syndrome (BTHS), an X-linked human disease (PMID: 16973164). BTHS patients seem to lack acyl specificity and consequently, many potential cardiolipin species can exist (PMID: 16226238).

Proteins:
Phosphatidate cytidylyltransferase 2 (CDS2, O95674); Cardiolipin synthase (CRLS1, Q9UJA2); CDP-diacylglycerol--glycerol-3-phosphate 3-phosphatidyltransferase, mitochondrial (PGS1, Q32NB8); Glycerol-3-phosphate acyltransferase 1, mitochondrial (GPAM, Q9HCL2); Glycerol-3-phosphate dehydrogenase [NAD(+)], cytoplasmic (GPD1, P21695); Phosphatidylglycerophosphatase and protein-tyrosine phosphatase 1 (PTPMT1, Q8WUK0); 1-acyl-sn-glycerol-3-phosphate acyltransferase epsilon (AGPAT5, Q9NUQ2)

Metabolites:
CDP-DG(i-12:0/i-19:0); CDP-DG(i-21:0/a-25:0); CL(i-12:0/i-19:0/i-21:0/a-25:0); Coenzyme A; Cytidine monophosphate; Cytidine triphosphate; Dihydroxyacetone phosphate; Glycerol 3-phosphate; Hydrogen Ion; Isododecanoyl-CoA; Isononadecanoyl-CoA; LPA(i-12:0/0:0); NAD; NADH; PA(i-12:0/i-19:0); PG(i-12:0/i-19:0); PGP(i-12:0/i-19:0); Phosphate; Pyrophosphate; Water

Reactions and transport:
1. NADH + Dihydroxyacetone phosphate + Hydrogen Ion => NAD + Glycerol 3-phosphate; enzyme: Glycerol-3-phosphate dehydrogenase [NAD(+)], cytoplasmic (GPD1)
2. Isododecanoyl-CoA + Glycerol 3-phosphate => Coenzyme A + LPA(i-12:0/0:0); enzyme: Glycerol-3-phosphate acyltransferase 1, mitochondrial (GPAM)
3. LPA(i-12:0/0:0) + Isononadecanoyl-CoA => Coenzyme A + PA(i-12:0/i-19:0); enzyme: 1-acyl-sn-glycerol-3-phosphate acyltransferase epsilon (AGPAT5)
4. Cytidine triphosphate + PA(i-12:0/i-19:0) => CDP-DG(i-12:0/i-19:0) + Pyrophosphate; enzyme: Phosphatidate cytidylyltransferase 2 (CDS2); EC 2.7.7.41
5. CDP-DG(i-12:0/i-19:0) + Glycerol 3-phosphate => Cytidine monophosphate + PGP(i-12:0/i-19:0); enzyme: CDP-diacylglycerol--glycerol-3-phosphate 3-phosphatidyltransferase, mitochondrial (PGS1); EC 2.7.8.5
6. Water + PGP(i-12:0/i-19:0) => PG(i-12:0/i-19:0) + Phosphate; enzyme: Phosphatidylglycerophosphatase and protein-tyrosine phosphatase 1 (PTPMT1)
7. CDP-DG(i-21:0/a-25:0) + PG(i-12:0/i-19:0) => Cytidine monophosphate + CL(i-12:0/i-19:0/i-21:0/a-25:0); enzyme: Cardiolipin synthase (CRLS1)

Linked pathways:
Glycolysis via Dihydroxyacetone phosphate

References:
PMID 16678169, PMID 21173190, PMID 22409430, PMID 18238778, PMID 16460752, PMID 24549054, PMID 7772607, PMID 14702039, PMID 17974005